Cholesterol biosynthesis 1 (Bloch pathway) in Homo sapiens
Subsystem of model_modified (SysBioChalmers/EnzymeConstrained_humanModels), a genome-scale metabolic model of Homo sapiens. It holds 27 reactions and 19 genes.

reaction | equation | compartment | EC | gene rule | PMID
HMR_1440 | 2 H+ + HMG-CoA + 2 NADPH -> (R)-mevalonate + CoA + 2 NADP+ | cytosol | 1.1.1.34 | HMGCR | 10698924, 11108725, 12454262, 3745272, 3883347
HMR_1445 | (R)-mevalonate + ATP -> (R)-5-phosphomevalonate + ADP + H+ | cytosol | 2.7.1.36 | MVK | 1377680, 14730012, 11108725, 11111075, 12121718, 17180682, 7904598
HMR_1448 | (R)-5-diphosphomevalonate + ADP <-> (R)-5-phosphomevalonate + ATP | cytosol | 2.7.4.2 | PMVK | 16519518, 14729858, 10191291, 11108725, 12121718, 17180682, 8663599
HMR_1454 | isopentenyl-pPP -> dimethylallyl-PP | cytosol | 5.3.3.2 | IDI1 | 8806705, 11108725, 12121718, 17180682
Farnesyl-Diphosphate:Farnesyl-Diphosphate Farnesyltransferase | PPi + presqualene-PP <-> 2 farnesyl-PP | cytosol | 2.5.1.21 | FDFT1 | 10896663, 11108725, 1527001, 17180682, 7864626, 8509416
Presqualene-Diphosphate Diphosphate-Lyase (Reducing, Squalene-Forming) | H+ + NADPH + presqualene-PP -> NADP+ + PPi + squalene | cytosol | 2.5.1.21 | FDFT1 | 10896663, 10449533, 1527001, 7864626, 8509416
HMR_1470 | H+ + NADPH + O2 + squalene -> H2O + NADP+ + squalene 2,3-oxide | cytosol | 1.14.13.132 | SQLE | 10666321, 10484604, 11108725, 7946524, 8993542
HMR_1473 | squalene 2,3-oxide -> lanosterol | cytosol | 5.4.99.7 | LSS | 8593458, 5918048, 10484604, 11108725, 7639730, 7946524, 8993542
Sterol 14Alpha-Demethylase | H+ + lanosterol + NADPH + O2 -> 4,4-dimethyl-14alpha-hydroxymethyl-5alpha-cholesta-8,24-dien-3beta-ol + H2O + NADP+ | cytosol | 1.14.13.70 | CYP51A1 | -
Sterol 14Alpha-Demethylase | 4,4-dimethyl-14alpha-hydroxymethyl-5alpha-cholesta-8,24-dien-3beta-ol + H+ + NADPH + O2 -> 4,4-dimethyl-14alpha-formyl-5alpha-cholesta-8,24-dien-3beta-ol + 2 H2O + NADP+ | cytosol | 1.14.13.70 | CYP51A1 | -
Sterol 14Alpha-Demethylase | 4,4-dimethyl-14alpha-formyl-5alpha-cholesta-8,24-dien-3beta-ol + NADPH + O2 -> 4,4-dimethyl-5alpha-cholesta-8,14,24-trien-3beta-ol + formate + H2O + NADP+ | cytosol | 1.14.13.70 | CYP51A1 | 11111101
HMR_1484 | 4,4-dimethyl-5alpha-cholesta-8,14,24-trien-3beta-ol + H+ + NADPH -> 14-demethyllanosterol + NADP+ | cytosol | 1.3.1.70 | LBR or TM7SF2 | 16784888, 11969204, 7946524
Methylsterol Monooxygenase | 14-demethyllanosterol + H+ + NADPH + O2 -> 4alpha-hydroxymethyl-4beta-methyl-5alpha-cholesta-8,24-dien-3beta-ol + H2O + NADP+ | cytosol | 1.14.13.72 | MSMO1 or FAXDC2 | -
Methylsterol Monooxygenase | 4alpha-hydroxymethyl-4beta-methyl-5alpha-cholesta-8,24-dien-3beta-ol + H+ + NADPH + O2 -> 4alpha-formyl-4beta-methyl-5alpha-cholesta-8,24-dien-3beta-ol + 2 H2O + NADP+ | cytosol | 1.14.13.72 | MSMO1 or FAXDC2 | -
Methylsterol Monooxygenase | 4alpha-formyl-4beta-methyl-5alpha-cholesta-8,24-dien-3beta-ol + H+ + NADPH + O2 -> 4alpha-carboxy-4beta-methyl-5alpha-cholesta-8,24-dien-3beta-ol + H2O + NADP+ | cytosol | 1.14.13.72 | MSMO1 or FAXDC2 | -
3Beta-Hydroxysteroid-4Alpha-Carboxylate 3-Dehydrogenase (Decarboxylating) | 4alpha-carboxy-4beta-methyl-5alpha-cholesta-8,24-dien-3beta-ol + NADP+ -> 3-keto-4-methylzymosterol + CO2 + H+ + NADPH | cytosol | 1.1.1.170 | NSDHL or MAGEA2 | 10369263, 11969204, 12837764, 14506130, 7946524
3Beta-Hydroxysteroid 3-Dehydrogenase | 3-keto-4-methylzymosterol + 3 H+ + NADP+ <-> 4alpha-methylzymosterol + NADPH | cytosol | 1.1.1.270 | HSD17B7 | 11969204, 10544267, 12732193, 12829805
Methylsterol Monooxygenase | 4alpha-methylzymosterol + H+ + NADPH + O2 -> 4alpha-hydroxymethyl-5alpha-cholesta-8,24-dien-3beta-ol + H2O + NADP+ | cytosol | 1.14.13.72 | MSMO1 or FAXDC2 | -
Methylsterol Monooxygenase | 4alpha-hydroxymethyl-5alpha-cholesta-8,24-dien-3beta-ol + H+ + NADPH + O2 -> 4alpha-formyl-5alpha-cholesta-8,24-dien-3beta-ol + 2 H2O + NADP+ | cytosol | 1.14.13.72 | MSMO1 or FAXDC2 | -
Methylsterol Monooxygenase | 4alpha-formyl-5alpha-cholesta-8,24-dien-3beta-ol + H+ + NADPH + O2 -> 4alpha-carboxy-5alpha-cholesta-8,24-dien-3beta-ol + H2O + NADP+ | cytosol | 1.14.13.72 | MSMO1 or FAXDC2 | -
3Beta-Hydroxysteroid-4Alpha-Carboxylate 3-Dehydrogenase (Decarboxylating) | 4alpha-carboxy-5alpha-cholesta-8,24-dien-3beta-ol + NADP+ -> 5alpha-cholesta-8,24-dien-3-one + CO2 + H+ + NADPH | cytosol | 1.1.1.170 | NSDHL | 14506130
3Beta-Hydroxysteroid 3-Dehydrogenase | 5alpha-cholesta-8,24-dien-3-one + H+ + NADPH -> NADP+ + zymosterol | cytosol | 1.1.1.270 | HSD17B7 | 11969204
HMR_1512 | zymosterol -> 5alpha-cholesta-7,24-dien-3beta-ol | cytosol | 5.3.3.5 | EBP | 10391218, 10391219, 12133002, 2422166, 7946524
HMR 1516 | 5alpha-cholesta-7,24-dien-3beta-ol + H+ + NADPH + O2 -> 7-dehydrodesmosterol + 2 H2O + NADP+ | cytosol | 1.14.21.6 | SC5D | 12189593, 12812989, 11969204
HMR_1519 | 7-dehydrodesmosterol + H+ + NADPH -> desmosterol + NADP+ | cytosol | 1.3.1.21 | DHCR7 | 9465114, 15670717, 11111101
HMR_1526 | desmosterol + H+ + NADPH -> cholesterol + NADP+ | cytosol | 1.3.1.72 | DHCR24 | 11519011, 15670717, 7946524, 9465114
HMR_1496 | 4alpha-carboxy-4beta-methyl-5alpha-cholesta-8,24-dien-3beta-ol + NAD+ -> 3-keto-4-methylzymosterol + CO2 + H+ + NADH | cytosol | 1.1.1.170 | NSDHL | 14506130, 10369263, 11969204, 12837764, 7946524